D-Glutamine and D-glutamate metabolism in Megasphaera elsdenii (metagenomic species pangenome msp_0501)
Subsystem of Gut microbiome atlas model msp_0501, a genome-scale metabolic model of Megasphaera elsdenii (metagenomic species pangenome msp_0501). It holds 3 reactions.
The model file names no subsystems; reactions are grouped by the subsystem or pathway that their identifiers have in BiGG, VMH, KEGG or MetaCyc, so a group may be only a fragment of its pathway.

1. L-Glutamate racemase, EC 5.1.1.3
   L-Glutamate <=> D-Glutamate  (cytosol)

2. UDP-N-acetylmuramoyl-L-alanine:D-glutamate ligase(ADP-forming), EC 6.3.2.9
   ATP + D-Glutamate + UDP-N-acetylmuramoyl-L-alanine => ADP + Phosphate + H+ + UDP-N-acetylmuramoyl-L-alanyl-D-glutamate  (cytosol)

3. UDP-N-acetylmuramate:L-alanine ligase (ADP-forming), EC 6.3.2.8
   ATP + L-Alanine + UDP-MurNAc => ADP + Phosphate + H+ + UDP-N-acetylmuramoyl-L-alanine  (cytosol)